Peptidoglycan biosynthesis in Eubacterium ventriosum
Subsystem of 39496.16 (emmamglass/ProbioticsAndWomensHealth), a genome-scale metabolic model of Eubacterium ventriosum. It holds 8 reactions and 11 genes.
The model file names no subsystems; reactions are grouped by the subsystem or pathway that their identifiers have in BiGG, VMH, KEGG or MetaCyc, so a group may be only a fragment of its pathway.
The model names genes by KEGG entries, such as dsf:UWK_01734. These are probably homologs, not this organism's own genes.

1. Udp-N-Acetylmuramoyl-L-Alanyl-D-Glutamyl-L-Lysine:Alanyl-D-Alanine Ligase (Adp-Forming) (rxn03140_c), EC 6.3.2.10
   UDP-N-acetylmuramoyl-L-alanyl-D-glutamyl-L-lysine + ATP + Ala-Ala <=> UDP-N-acetylmuramoyl-L-alanyl-D-glutamyl-L-lysyl-D-alanyl-D-alanine + ADP + Phosphate + H+  (cytosol)
   Genes: dsf:UWK_01734 or hmo:HM1_1592 or bpro:PMF13cell1_00177 or halk:CUU95_12670 or slac:SKTS_14590

2. Undecaprenyl-diphosphate phosphohydrolase (rxn03901_c), EC 3.6.1.27
   Bactoprenyl diphosphate + H2O => Undecaprenylphosphate + Phosphate + 2 H+  (cytosol)
   Genes: coo:CCU_05530 or rim:ROI_22570 or cce:Ccel_3348

3. Udpmurac(Oyl-L-Ala-D-Gamma-Glu-L-Lys-D-Ala-D-Ala):Undecaprenyl-Phosphate Phospho-N-Acetylmuramoyl-Pentapeptide-Transferase (rxn03903_c), EC 2.7.8.13
   UDPMurAc(oyl-L-Ala-D-gamma-Glu-L-Lys-D-Ala-D-Ala) + Undecaprenylphosphate <=> MurAc(oyl-L-Ala-D-gamma-Glu-L-Lys-D-Ala-D-Ala)-diphospho- undecaprenol + UMP  (cytosol)
   Genes: csh:Closa_2462

4. Udp-N-Acetylmuramoyl-L-Alanyl-Gamma-D-Glutamyl-Meso-2,6-Diaminopimeloyl-D-Alanyl-D-Alanine:Undecaprenyl-Phosphate Phospho-N-Acetylmuramoyl-Pentapeptide-Transferase (rxn03904_c), EC 2.7.8.13
   Undecaprenylphosphate + UDP-N-acetylmuramoyl-L-alanyl-D-glutamyl-6-carboxy-L-lysyl-D-alanyl- D-alanine <=> UMP + Undecaprenyl-diphospho-N-acetylmuramoyl-L-alanyl-D-glutamyl-meso-2-6-diaminopimeloyl-D-alanyl-D-alanine  (cytosol)
   Genes: csh:Closa_2462

5. Udp-N-Acetyl-D-Glucosamine:Undecaprenyl-Diphospho-N-Acetylmuramoyl-L-Alanyl-Gamma-D-Glutamyl-Meso-2,6-Diaminopimeloyl-D-Alanyl-D-Alanine 4-Beta-N-Acetylglucosaminlytransferase (rxn03408_c), EC 2.4.1.227
   Undecaprenyl-diphospho-N-acetylmuramoyl-L-alanyl-D-glutamyl-meso-2-6-diaminopimeloyl-D-alanyl-D-alanine + UDP-N-acetylglucosamine <=> Undecaprenyl-diphospho-N-acetylmuramoyl--N-acetylglucosamine-L-ala-D-glu-meso-2-6-diaminopimeloyl-D-ala-D-ala + UDP  (cytosol)
   Genes: lxy:O159_16300 or rgn:RGna_11105

6. Udp-N-Acetyl-D-Glucosamine:N-Acetyl-Alpha-D-Muramyl(Oyl-L-Ala-Gamma-D-Glu-L-Lys-D-Ala-D-Ala)-Diphosphoundecaprenol 4-Beta-N-Acetylglucosaminlytransferase (rxn03933_c), EC 2.4.1.227
   MurAc(oyl-L-Ala-D-gamma-Glu-L-Lys-D-Ala-D-Ala)-diphospho- undecaprenol + UDP-N-acetylglucosamine <=> Undecaprenyl-diphospho-N-acetylmuramoyl-(N-acetylglucosamine)-L-alanyl-gamma-D-glutamyl-L-lysyl-D-alanyl-D-alanine + UDP  (cytosol)
   Genes: lxy:O159_16300 or rgn:RGna_11105

7. UDP-N-acetylmuramoyl-L-alanyl-D-glutamate:L-lysine ligase (rxn02010_c), EC 6.3.2.7
   ATP + L-Lysine + UDP-N-acetylmuramoyl-L-alanyl-D-glutamate => UDP-N-acetylmuramoyl-L-alanyl-gamma-D-glutamyl-L-lysine + ADP + Phosphate + H+  (cytosol)

8. UDP-N-acetylmuramoyl-L-alanyl-D-glutamyl-L-lysine:alanyl-D-alanine (rxn03141_c), EC 6.3.2.10
   UDP-N-acetylmuramoyl-L-alanyl-gamma-D-glutamyl-L-lysine + ATP + Ala-Ala => UDPMurAc(oyl-L-Ala-D-gamma-Glu-L-Lys-D-Ala-D-Ala) + ADP + Phosphate + H+  (cytosol)

Genes: dsf:UWK_01734, hmo:HM1_1592, bpro:PMF13cell1_00177, halk:CUU95_12670, slac:SKTS_14590, coo:CCU_05530, rim:ROI_22570, cce:Ccel_3348, lxy:O159_16300, rgn:RGna_11105, csh:Closa_2462